Glycerophospholipid metabolism in Escherichia coli P0299917 1 (part 2 of 2)
Subsystem of AGORA2 Escherichia coli P0299917 1, a genome-scale metabolic model of Escherichia coli P0299917 1, version 2.01. It holds 191 reactions and 29 genes.

- CDP-1,2-dianteisoheptadecanoylglycerol (14-methyl-hexadecanoyl, anteiso-C17) + Glycerol 3-phosphate -> CMP + H+ + Phosphatidylglycerophosphate (14-methyl-hexadecanoyl, anteiso-C17) in the cytosol. anteisoheptadecanoyl-CDPdiacylglycerolsn-glycerol-3-phosphate 3-phosphatidyltransferase (EC 2.7.8.5), encoded by ECP02999171_RS09190 or ECP02999171_RS12455. MetaNetX MNXR28717.
- H2O + Phosphatidylglycerophosphate (14-methyl-hexadecanoyl, anteiso-C17) -> Phosphatidylglycerol (14-methyl-hexadecanoyl, anteiso-C17) + phosphate in the cytosol. anteisoheptadecanoyl-Phosphatidylglycerophosphate phosphohydrolase (EC 3.1.3.27), encoded by ECP02999171_RS03130 or ECP02999171_RS08110. MetaNetX MNXR28723.
- CDP-1,2-dianteisoheptadecanoylglycerol (14-methyl-hexadecanoyl, anteiso-C17) + L-serine -> CMP + H+ + Phosphatidylserine (14-methyl-hexadecanoyl, anteiso-C17) in the cytosol. anteisoheptadecanoyl-CDPdiacylglycerol-serine O-phosphatidyltransferase (EC 2.7.8.8), encoded by ECP02999171_RS16540. MetaNetX MNXR28684.
- H+ + Phosphatidylserine (14-methyl-hexadecanoyl, anteiso-C17) -> CO2 + Phosphatidylethanolamine (14-methyl-hexadecanoyl, anteiso-C17) in the cytosol. anteisoheptadecanoyl-phosphatidylserine decarboxylase (EC 4.1.1.65), encoded by ECP02999171_RS25875. MetaNetX MNXR28690.
- Glycerol 3-phosphate + H+ + fa1coa,Iso-C14:0 CoA Isotetradecanoyl-CoA -> 1-isotetradecanoyl-sn-glycerol 3-phosphate (12-methyl-tridecanoyl, iso-C14) + CoA in the cytosol. isotetradecanoyl-glycerol-3-phosphate O-acyltransferase (EC 2.3.1.15), encoded by ECP02999171_RS25275 or (ECP02999171_RS19300 and ECP02999171_RS06880). MetaNetX MNXR28664.
- 1-isotetradecanoyl-sn-glycerol 3-phosphate (12-methyl-tridecanoyl, iso-C14) + fa1coa,Iso-C14:0 CoA Isotetradecanoyl-CoA -> CoA + H+ + 1,2-diisotetradecanoyl-sn-glycerol 3-phosphate (12-methyl-tridecanoyl, iso-C14) in the cytosol. isotetradecanoyl-1-acylglycerol-3-phosphate O-acyltransferase (EC 2.3.1.51), encoded by ECP02999171_RS19095. MetaNetX MNXR28673.
- CTP + H+ + 1,2-diisotetradecanoyl-sn-glycerol 3-phosphate (12-methyl-tridecanoyl, iso-C14) -> CDP-1,2-diisotetradecanoylglycerol (12-methyl-tridecanoyl, iso-C14) + Diphosphate in the cytosol. isotetradecanoyl-phosphatidate cytidylyltransferase (EC 2.7.7.41), encoded by ECP02999171_RS01675 or ECP02999171_RS09195. MetaNetX MNXR80503.
- CDP-1,2-diisotetradecanoylglycerol (12-methyl-tridecanoyl, iso-C14) + Glycerol 3-phosphate -> CMP + H+ + Phosphatidylglycerophosphate (12-methyltridecanoyl, iso-C14) in the cytosol. isotetradecanoyl-CDPdiacylglycerolsn-glycerol-3-phosphate 3-phosphatidyltransferase (EC 2.7.8.5), encoded by ECP02999171_RS09190 or ECP02999171_RS12455. MetaNetX MNXR28718.
- H2O + Phosphatidylglycerophosphate (12-methyltridecanoyl, iso-C14) -> Phosphatidylglycerol (12-methyltridecanoyl, iso-C14) + phosphate in the cytosol. isotetradecanoyl-Phosphatidylglycerophosphate phosphohydrolase (EC 3.1.3.27), encoded by ECP02999171_RS03130 or ECP02999171_RS08110. MetaNetX MNXR28724.
- CDP-1,2-diisotetradecanoylglycerol (12-methyl-tridecanoyl, iso-C14) + L-serine -> CMP + H+ + Phosphatidylserine (12-methyl-tridecanoyl, iso-C14) in the cytosol. isotetradecanoyl-CDPdiacylglycerol-serine O-phosphatidyltransferase (EC 2.7.8.8), encoded by ECP02999171_RS16540. MetaNetX MNXR28685.
- H+ + Phosphatidylserine (12-methyl-tridecanoyl, iso-C14) -> CO2 + Phosphatidylethanolamine (12-methyl-tridecanoyl, iso-C14) in the cytosol. isotetradecanoyl-phosphatidylserine decarboxylase (EC 4.1.1.65), encoded by ECP02999171_RS25875. MetaNetX MNXR28691.
- Glycerol 3-phosphate + H+ + fa3coa,Iso-C15:0 CoA Isopentadecanoyl-CoA -> 1-isopentadecanoyl-sn-glycerol 3-phosphate (13-methyl-tetradecanoyl, iso-C15) + CoA in the cytosol. isopentadecanoyl-glycerol-3-phosphate O-acyltransferase (EC 2.3.1.15), encoded by ECP02999171_RS25275 or (ECP02999171_RS06880 and ECP02999171_RS19300). MetaNetX MNXR28665.
- 1-isopentadecanoyl-sn-glycerol 3-phosphate (13-methyl-tetradecanoyl, iso-C15) + fa3coa,Iso-C15:0 CoA Isopentadecanoyl-CoA -> CoA + H+ + 1,2-diisopentadecanoyl-sn-glycerol 3-phosphate (13-methyl-tetradecanoyl, iso-C15) in the cytosol. isopentadecanoyl-1-acylglycerol-3-phosphate O-acyltransferase (EC 2.3.1.51), encoded by ECP02999171_RS19095. MetaNetX MNXR28674.
- CTP + H+ + 1,2-diisopentadecanoyl-sn-glycerol 3-phosphate (13-methyl-tetradecanoyl, iso-C15) -> CDP-1,2-diisopentadecanoylglycerol (13-methyl-tetradecanoyl, iso-C15) + Diphosphate in the cytosol. isopentadecanoyl-phosphatidate cytidylyltransferase (EC 2.7.7.41), encoded by ECP02999171_RS01675 or ECP02999171_RS09195. MetaNetX MNXR80504.
- CDP-1,2-diisopentadecanoylglycerol (13-methyl-tetradecanoyl, iso-C15) + Glycerol 3-phosphate -> CMP + H+ + Phosphatidylglycerophosphate (13-methyltetradecanoyl, iso-C15) in the cytosol. isopentadecanoyl-CDPdiacylglycerolsn-glycerol-3-phosphate 3-phosphatidyltransferase (EC 2.7.8.5), encoded by ECP02999171_RS12455 or ECP02999171_RS09190. MetaNetX MNXR28719.
- H2O + Phosphatidylglycerophosphate (13-methyltetradecanoyl, iso-C15) -> Phosphatidylglycerol (13-methyltetradecanoyl, iso-C15) + phosphate in the cytosol. isopentadecanoyl-Phosphatidylglycerophosphate phosphohydrolase (EC 3.1.3.27), encoded by ECP02999171_RS03130 or ECP02999171_RS08110. MetaNetX MNXR28725.
- CDP-1,2-diisopentadecanoylglycerol (13-methyl-tetradecanoyl, iso-C15) + L-serine -> CMP + H+ + Phosphatidylserine (13-methyl-tetradecanoyl, iso-C15) in the cytosol. isopentadecanoyl-CDPdiacylglycerol-serine O-phosphatidyltransferase (EC 2.7.8.8), encoded by ECP02999171_RS16540. MetaNetX MNXR28686.
- H+ + Phosphatidylserine (13-methyl-tetradecanoyl, iso-C15) -> CO2 + Phosphatidylethanolamine (13-methyl-tetradecanoyl, iso-C15) in the cytosol. isopentadecanoyl-phosphatidylserine decarboxylase (EC 4.1.1.65), encoded by ECP02999171_RS25875. MetaNetX MNXR28692.
- Glycerol 3-phosphate + H+ + fa6coa,Iso-C16:0 CoA Isohexadecanoyl-CoA -> 1-isohexadecanoyl-sn-glycerol 3-phosphate (14-methyl-pentadecanoyl, iso-C16) + CoA in the cytosol. isohexadecanoyl-glycerol-3-phosphate O-acyltransferase (EC 2.3.1.15), encoded by ECP02999171_RS25275 or (ECP02999171_RS06880 and ECP02999171_RS19300). MetaNetX MNXR28667.
- 1-isohexadecanoyl-sn-glycerol 3-phosphate (14-methyl-pentadecanoyl, iso-C16) + fa6coa,Iso-C16:0 CoA Isohexadecanoyl-CoA -> CoA + H+ + 1,2-diisohexadecanoyl-sn-glycerol 3-phosphate (14-methyl-pentadecanoyl, iso-C16) in the cytosol. isohexadecanoyl-1-acylglycerol-3-phosphate O-acyltransferase (EC 2.3.1.51), encoded by ECP02999171_RS19095. MetaNetX MNXR28676.
- CTP + H+ + 1,2-diisohexadecanoyl-sn-glycerol 3-phosphate (14-methyl-pentadecanoyl, iso-C16) -> CDP-1,2-diisohexadecanoylglycerol (14-methyl-pentadecanoyl, iso-C16) + Diphosphate in the cytosol. isohexadecanoyl-phosphatidate cytidylyltransferase (EC 2.7.7.41), encoded by ECP02999171_RS01675 or ECP02999171_RS09195. MetaNetX MNXR80506.
- CDP-1,2-diisohexadecanoylglycerol (14-methyl-pentadecanoyl, iso-C16) + Glycerol 3-phosphate -> CMP + H+ + Phosphatidylglycerophosphate (14-methylpentadecanoyl, iso-C16) in the cytosol. isohexadecanoyl-CDPdiacylglycerolsn-glycerol-3-phosphate 3-phosphatidyltransferase (EC 2.7.8.5), encoded by ECP02999171_RS09190 or ECP02999171_RS12455. MetaNetX MNXR28721.
- H2O + Phosphatidylglycerophosphate (14-methylpentadecanoyl, iso-C16) -> Phosphatidylglycerol (14-methylpentadecanoyl, iso-C16) + phosphate in the cytosol. isohexadecanoyl-Phosphatidylglycerophosphate phosphohydrolase (EC 3.1.3.27), encoded by ECP02999171_RS03130 or ECP02999171_RS08110. MetaNetX MNXR28727.
- CDP-1,2-diisohexadecanoylglycerol (14-methyl-pentadecanoyl, iso-C16) + L-serine -> CMP + H+ + Phosphatidylserine (14-methyl-pentadecanoyl, iso-C16) in the cytosol. isohexadecanoyl-CDPdiacylglycerol-serine O-phosphatidyltransferase (EC 2.7.8.8), encoded by ECP02999171_RS16540. MetaNetX MNXR28688.
- H+ + Phosphatidylserine (14-methyl-pentadecanoyl, iso-C16) -> CO2 + Phosphatidylethanolamine (14-methyl-pentadecanoyl, iso-C16) in the cytosol. isohexadecanoyl-phosphatidylserine decarboxylase (EC 4.1.1.65), encoded by ECP02999171_RS25875. MetaNetX MNXR28694.
- Glycerol 3-phosphate + fa11coa, Iso-C17:0 CoA Isoheptadecanoyl-CoA -> 1-isoheptadecanoyl-sn-glycerol 3-phosphate (15-methyl-hexadecanoyl, iso-C17) + CoA in the cytosol. isoheptadecanoyl-glycerol-3-phosphate O-acyltransferase (EC 2.3.1.15), encoded by ECP02999171_RS25275 or (ECP02999171_RS06880 and ECP02999171_RS19300). MetaNetX MNXR28662.
- 1-isoheptadecanoyl-sn-glycerol 3-phosphate (15-methyl-hexadecanoyl, iso-C17) + fa11coa, Iso-C17:0 CoA Isoheptadecanoyl-CoA -> CoA + 1,2-diisoheptadecanoyl-sn-glycerol 3-phosphate (15-methyl-hexadecanoyl, iso-C17) in the cytosol. isoheptadecanoyl-1-acylglycerol-3-phosphate O-acyltransferase (EC 2.3.1.51), encoded by ECP02999171_RS19095. MetaNetX MNXR28672.
- CTP + H+ + 1,2-diisoheptadecanoyl-sn-glycerol 3-phosphate (15-methyl-hexadecanoyl, iso-C17) -> CDP-1,2-diisoheptadecanoylglycerol (15-methyl-hexadecanoyl, iso-C17) + Diphosphate in the cytosol. isoheptadecanoyl-phosphatidate cytidylyltransferase (EC 2.7.7.41), encoded by ECP02999171_RS09195 or ECP02999171_RS01675. MetaNetX MNXR80501.
- CDP-1,2-diisoheptadecanoylglycerol (15-methyl-hexadecanoyl, iso-C17) + Glycerol 3-phosphate -> CMP + H+ + Phosphatidylglycerophosphate (15-methyl-hexadecanoyl, iso-C17) in the cytosol. isoheptadecanoyl-CDPdiacylglycerolsn-glycerol-3-phosphate 3-phosphatidyltransferase (EC 2.7.8.5), encoded by ECP02999171_RS12455 or ECP02999171_RS09190. MetaNetX MNXR28716.
- H2O + Phosphatidylglycerophosphate (15-methyl-hexadecanoyl, iso-C17) -> Phosphatidylglycerol (15-methyl-hexadecanoyl, iso-C17) + phosphate in the cytosol. isoheptadecanoyl-Phosphatidylglycerophosphate phosphohydrolase (EC 3.1.3.27), encoded by ECP02999171_RS03130 or ECP02999171_RS08110. MetaNetX MNXR28722.
- CDP-1,2-diisoheptadecanoylglycerol (15-methyl-hexadecanoyl, iso-C17) + L-serine -> CMP + H+ + Phosphatidylserine (15-methyl-hexadecanoyl, iso-C17) in the cytosol. isoheptadecanoyl-CDPdiacylglycerol-serine O-phosphatidyltransferase (EC 2.7.8.8), encoded by ECP02999171_RS16540. MetaNetX MNXR28683.
- H+ + Phosphatidylserine (15-methyl-hexadecanoyl, iso-C17) -> CO2 + Phosphatidylethanolamine (15-methyl-hexadecanoyl, iso-C17) in the cytosol. isoheptadecanoyl-phosphatidylserine decarboxylase (EC 4.1.1.65), encoded by ECP02999171_RS25875. MetaNetX MNXR28689.
- CTP + Glycerol 3-phosphate + H+ -> CDPglycerol + Diphosphate in the cytosol. glycerol-3-phosphate cytidylyltransferase (EC 2.7.7.39), encoded by ECP02999171_RS13340. MetaNetX MNXR99874.
- Glycerol 3-phosphate + NAD+ <-> Dihydroxyacetone phosphate + H+ + NADH in the cytosol. Glycerol-3-Phosphate Dehydrogenase (NAD) (EC 1.1.1.94), encoded by ECP02999171_RS23015. MetaNetX MNXR2438.
- Dihydroxyacetone phosphate + H2O -> glycerone + phosphate in the cytosol. Alkaline Phosphatase (EC 3.1.3.1), encoded by ECP02999171_RS02950. MetaNetX MNXR662.
- Glycerol 3-phosphate + NADP+ -> Dihydroxyacetone phosphate + H+ + NADPH in the cytosol. glycerol-3-phosphate dehydrogenase (NADP) (EC 1.1.1.94), encoded by ECP02999171_RS23015. Rhea 11099; KEGG R00844; MetaNetX MNXR99877.
- Glycerol 3-phosphate + Ubiquinone-8 -> Dihydroxyacetone phosphate + Ubiquinol-8 in the cytosol. glycerol-3-phosphate dehydrogenase (ubiquinone-8) (EC 1.1.99.5), encoded by ECP02999171_RS21825 or (ECP02999171_RS14635 and ECP02999171_RS14640). MetaNetX MNXR69074.
- Glycerol 3-phosphate + Menaquinone 8 -> Dihydroxyacetone phosphate + Menaquinol 8 in the cytosol. glycerol-3-phosphate dehydrogenase (menaquinone-8) (EC 1.1.99.5), encoded by ECP02999171_RS21825 or (ECP02999171_RS14640 and ECP02999171_RS14635). MetaNetX MNXR26706.
- 2-Demethylmenaquinone 8 + Glycerol 3-phosphate -> 2-Demethylmenaquinol 8 + Dihydroxyacetone phosphate in the cytosol. glycerol-3-phosphate dehydrogenase (demethylmenaquinone-8) (EC 1.1.99.5), encoded by ECP02999171_RS21825 or (ECP02999171_RS14640 and ECP02999171_RS14635). MetaNetX MNXR69075.
- FAD + Glycerol 3-phosphate -> Dihydroxyacetone phosphate + FADH2 in the cytosol. glycerol 3 phosphate dehydrogenase FAD irreversible, encoded by ECP02999171_RS14640 or ECP02999171_RS21825 or ECP02999171_RS14635.
- CDP-1,2-ditetradecanoylglycerol + L-serine -> CMP + H+ + phosphatidylserine (ditetradecanoyl, n-C14:0) in the cytosol. Phosphatidylserine syntase (n-C14:0) (EC 2.7.8.8), encoded by ECP02999171_RS16540. MetaNetX MNXR69813.
- H+ + phosphatidylserine (ditetradecanoyl, n-C14:0) -> CO2 + phosphatidylethanolamine (ditetradecanoyl, n-C14:0) in the cytosol. Phosphatidylserine decarboxylase (n-C14:0) (EC 4.1.1.65), encoded by ECP02999171_RS25875. MetaNetX MNXR69802.
- ATP + CoA + Pimelate -> AMP + Pimeloyl-CoA + Diphosphate in the cytosol. 6-carboxyhexanoate-CoA ligase (EC 6.2.1.14), no gene assigned. MetaNetX MNXR1141.
- 1,2-Diacyl-sn-glycerol (didodecanoyl, n-C12:0) + ATP -> ADP + H+ + 1,2-didodecanoyl-sn-glycerol 3-phosphate in the cytosol. diacylglycerol kinase (n-C12:0) (EC 2.7.1.107), encoded by ECP02999171_RS25280. MetaNetX MNXR94179.
- 1,2-Diacyl-sn-glycerol (ditetradecanoyl, n-C14:0) + ATP -> ADP + H+ + 1,2-ditetradecanoyl-sn-glycerol 3-phosphate in the cytosol. diacylglycerol kinase (n-C14:0) (EC 2.7.1.107), encoded by ECP02999171_RS25280. MetaNetX MNXR94180.
- 1,2-Diacyl-sn-glycerol (ditetradec-7-enoyl, n-C14:1) + ATP -> ADP + H+ + 1,2-ditetradec-7-enoyl-sn-glycerol 3-phosphate in the cytosol. diacylglycerol kinase (n-C14:1) (EC 2.7.1.107), encoded by ECP02999171_RS25280. MetaNetX MNXR94181.
- 1,2-Diacyl-sn-glycerol (dihexadecanoyl, n-C16:0) + ATP -> ADP + H+ + 1,2-dihexadecanoyl-sn-glycerol 3-phosphate in the cytosol. diacylglycerol kinase (n-C16:0) (EC 2.7.1.107), encoded by ECP02999171_RS25280. MetaNetX MNXR82117.
- 1,2-Diacyl-sn-glycerol (dihexadec-9-enoyl, n-C16:1) + ATP -> ADP + H+ + 1,2-dihexadec-9-enoyl-sn-glycerol 3-phosphate in the cytosol. diacylglycerol kinase (n-C16:1) (EC 2.7.1.107), encoded by ECP02999171_RS25280. MetaNetX MNXR94182.
- 1,2-Diacyl-sn-glycerol (dioctadecanoyl, n-C18:0) + ATP -> ADP + H+ + 1,2-dioctadecanoyl-sn-glycerol 3-phosphate in the cytosol. diacylglycerol kinase (n-C18:0) (EC 2.7.1.107), encoded by ECP02999171_RS25280. MetaNetX MNXR94183.
- 1,2-Diacyl-sn-glycerol (dioctadec-11-enoyl, n-C18:1) + ATP -> ADP + H+ + 1,2-dioctadec-11-enoyl-sn-glycerol 3-phosphate in the cytosol. diacylglycerol kinase (n-C18:1) (EC 2.7.1.107), encoded by ECP02999171_RS25280. MetaNetX MNXR94184.
- sn-Glycero-3-phosphocholine + H2O -> Choline + Glycerol 3-phosphate + H+ in the cytosol. Glycerophosphodiester Phosphodiesterase (Glycerophosphocholine) (EC 3.1.4.2, 3.1.4.46), encoded by ECP02999171_RS21940 or ECP02999171_RS14625. Rhea 16064; KEGG R01030; MetaNetX MNXR100410.
- 1,2-Dianteisoheptadecanoyl-sn-glycerol + ATP -> ADP + H+ + 1,2-dianteisoheptadecanoyl-sn-glycerol 3-phosphate (14-methyl-hexadecanoyl, anteiso-C17) in the cytosol. anteisoheptadecanoyl-Diacylglycerol kinase (EC 2.7.1.107), encoded by ECP02999171_RS25280. MetaNetX MNXR28711.
- 1,2-Dianteisopentadecanoyl-sn-glycerol + ATP -> ADP + H+ + 1,2-dianteisopentadecanoyl-sn-glycerol 3-phosphate (12-methyl-tetradecanoyl, anteiso-C15) in the cytosol. anteisopentadecanoyl-Diacylglycerol kinase (EC 2.7.1.107), encoded by ECP02999171_RS25280. MetaNetX MNXR28714.
- 1,2-Diisoheptadecanoyl-sn-glycerol + ATP -> ADP + H+ + 1,2-diisoheptadecanoyl-sn-glycerol 3-phosphate (15-methyl-hexadecanoyl, iso-C17) in the cytosol. isoheptadecanoyl-Diacylglycerol kinase (EC 2.7.1.107), encoded by ECP02999171_RS25280. MetaNetX MNXR28710.
- 1,2-Diisohexadecanoyl-sn-glycerol + ATP -> ADP + H+ + 1,2-diisohexadecanoyl-sn-glycerol 3-phosphate (14-methyl-pentadecanoyl, iso-C16) in the cytosol. isohexadecanoyl-Diacylglycerol kinase (EC 2.7.1.107), encoded by ECP02999171_RS25280. MetaNetX MNXR28715.
- 1,2-Diisopentadecanoyl-sn-glycerol + ATP -> ADP + H+ + 1,2-diisopentadecanoyl-sn-glycerol 3-phosphate (13-methyl-tetradecanoyl, iso-C15) in the cytosol. isopentadecanoyl-Diacylglycerol kinase (EC 2.7.1.107), encoded by ECP02999171_RS25280. MetaNetX MNXR28713.
- 1,2-Diisotetradecanoyl-sn-glycerol + ATP -> ADP + H+ + 1,2-diisotetradecanoyl-sn-glycerol 3-phosphate (12-methyl-tridecanoyl, iso-C14) in the cytosol. isotetradecanoyl-Diacylglycerol kinase (EC 2.7.1.107), encoded by ECP02999171_RS25280. MetaNetX MNXR28712.
- 1-Acyl-sn-glycero-3-phosphoethanolamine (n-C12:0) + H2O -> laurate + sn-Glycero-3-phosphoethanolamine + H+ in the cytosol. Lysophospholipase L1 (2-acylglycerophosphoethanolamine, n-C12:0) (EC 3.1.1.5), encoded by ECP02999171_RS24240. MetaNetX MNXR94194.
- sn-Glycero-3-phosphoethanolamine + H2O -> Ethanolamine + Glycerol 3-phosphate + H+ in the cytosol. Glycerophosphodiester phosphodiesterase (Glycerophosphoethanolamine) (EC 3.1.4.46), encoded by ECP02999171_RS21940 or ECP02999171_RS14625. MetaNetX MNXR2803.
- 1-Acyl-sn-glycero-3-phosphoethanolamine (n-C14:0) + H2O -> sn-Glycero-3-phosphoethanolamine + H+ + tetradecanoate (n-C14:0) in the cytosol. Lysophospholipase L1 (2-acylglycerophosphoethanolamine, n-C14:0) (EC 3.1.1.5), encoded by ECP02999171_RS24240. MetaNetX MNXR3277.
- 1-Acyl-sn-glycero-3-phosphoethanolamine (n-C14:1) + H2O -> sn-Glycero-3-phosphoethanolamine + H+ + tetradecenoate (n-C14:1) in the cytosol. Lysophospholipase L1 (2-acylglycerophosphoethanolamine, n-C14:1) (EC 3.1.1.5), encoded by ECP02999171_RS24240. MetaNetX MNXR94195.
- 1-Acyl-sn-glycero-3-phosphoethanolamine (n-C16:0) + H2O -> sn-Glycero-3-phosphoethanolamine + H+ + Hexadecanoate (n-C16:0) in the cytosol. Lysophospholipase L1 (2-acylglycerophosphoethanolamine, n-C16:0) (EC 3.1.1.5), encoded by ECP02999171_RS24240. MetaNetX MNXR3279.
- 1-Acyl-sn-glycero-3-phosphoethanolamine (n-C16:1) + H2O -> sn-Glycero-3-phosphoethanolamine + H+ + Hexadecenoate (n-C16:1) in the cytosol. Lysophospholipase L1 (2-acylglycerophosphoethanolamine, n-C16:1) (EC 3.1.1.5), encoded by ECP02999171_RS24240. MetaNetX MNXR94196.
- 1-Acyl-sn-glycero-3-phosphoethanolamine (n-C18:0) + H2O -> sn-Glycero-3-phosphoethanolamine + H+ + octadecanoate (n-C18:0) in the cytosol. Lysophospholipase L1 (2-acylglycerophosphoethanolamine, n-C18:0) (EC 3.1.1.5), encoded by ECP02999171_RS24240. MetaNetX MNXR80382.
- 1-Acyl-sn-glycero-3-phosphoethanolamine (n-C18:1) + H2O -> sn-Glycero-3-phosphoethanolamine + H+ + octadecenoate (n-C18:1) in the cytosol. Lysophospholipase L1 (2-acylglycerophosphoethanolamine, n-C18:1) (EC 3.1.1.5), encoded by ECP02999171_RS24240. MetaNetX MNXR80383.
- 1-Acyl-sn-glycero-3-phosphoglycerol (n-C12:0) + H2O -> laurate + Glycerophosphoglycerol + H+ in the cytosol. Lysophospholipase L1 (2-acylglycerophosphoglycerol, n-C12:0) (EC 3.1.1.5), encoded by ECP02999171_RS24240. MetaNetX MNXR94197.
- Glycerophosphoglycerol + H2O -> Glycerol 3-phosphate + Glycerol + H+ in the cytosol. Glycerophosphodiester phosphodiesterase (Glycerophosphoglycerol) (EC 3.1.4.46), encoded by ECP02999171_RS21940 or ECP02999171_RS14625. MetaNetX MNXR69183.
- 1-Acyl-sn-glycero-3-phosphoglycerol (n-C14:0) + H2O -> Glycerophosphoglycerol + H+ + tetradecanoate (n-C14:0) in the cytosol. Lysophospholipase L1 (2-acylglycerophosphoglycerol, n-C14:0) (EC 3.1.1.5), encoded by ECP02999171_RS24240. MetaNetX MNXR94198.
- 1-Acyl-sn-glycero-3-phosphoglycerol (n-C14:1) + H2O -> Glycerophosphoglycerol + H+ + tetradecenoate (n-C14:1) in the cytosol. Lysophospholipase L1 (2-acylglycerophosphoglycerol, n-C14:1) (EC 3.1.1.5), encoded by ECP02999171_RS24240. MetaNetX MNXR94199.
- 1-Acyl-sn-glycero-3-phosphoglycerol (n-C16:0) + H2O -> Glycerophosphoglycerol + H+ + Hexadecanoate (n-C16:0) in the cytosol. Lysophospholipase L1 (2-acylglycerophosphoglycerol, n-C16:0) (EC 3.1.1.5), encoded by ECP02999171_RS24240. MetaNetX MNXR94200.
- 1-Acyl-sn-glycero-3-phosphoglycerol (n-C16:1) + H2O -> Glycerophosphoglycerol + H+ + Hexadecenoate (n-C16:1) in the cytosol. Lysophospholipase L1 (2-acylglycerophosphoglycerol, n-C16:1) (EC 3.1.1.5), encoded by ECP02999171_RS24240. MetaNetX MNXR94201.
- 1-Acyl-sn-glycero-3-phosphoglycerol (n-C18:0) + H2O -> Glycerophosphoglycerol + H+ + octadecanoate (n-C18:0) in the cytosol. Lysophospholipase L1 (2-acylglycerophosphoglycerol, n-C18:0) (EC 3.1.1.5), encoded by ECP02999171_RS24240. MetaNetX MNXR94202.
- 1-Acyl-sn-glycero-3-phosphoglycerol (n-C18:1) + H2O -> Glycerophosphoglycerol + H+ + octadecenoate (n-C18:1) in the cytosol. Lysophospholipase L1 (2-acylglycerophosphoglycerol, n-C18:1) (EC 3.1.1.5), encoded by ECP02999171_RS24240. MetaNetX MNXR69346.
- 2-dodecanoyl-sn-glycerol 3-phosphate + H2O -> laurate + Glycerol 3-phosphate + 2 H+ in the cytosol. Lysophospholipase L2 (2-acylglycerophosphotidate, n-C12:0) (EC 3.1.1.5), encoded by ECP02999171_RS24240. MetaNetX MNXR69347.
- 2-tetradecanoyl-sn-glycerol 3-phosphate + H2O -> Glycerol 3-phosphate + 2 H+ + tetradecanoate (n-C14:0) in the cytosol. Lysophospholipase L2 (2-acylglycerophosphotidate, n-C14:0) (EC 3.1.1.5), encoded by ECP02999171_RS24240. MetaNetX MNXR69348.
- 2-tetradec-7-enoyl-sn-glycerol 3-phosphate + H2O -> Glycerol 3-phosphate + 2 H+ + tetradecenoate (n-C14:1) in the cytosol. Lysophospholipase L2 (2-acylglycerophosphotidate, n-C14:1) (EC 3.1.1.5), encoded by ECP02999171_RS24240. MetaNetX MNXR69349.
- 2-hexadecanoyl-sn-glycerol 3-phosphate + H2O -> Glycerol 3-phosphate + 2 H+ + Hexadecanoate (n-C16:0) in the cytosol. Lysophospholipase L2 (2-acylglycerophosphotidate, n-C16:0) (EC 3.1.1.5), encoded by ECP02999171_RS24240. MetaNetX MNXR83224.
- 2-hexadec-9-enoyl-sn-glycerol 3-phosphate + H2O -> Glycerol 3-phosphate + 2 H+ + Hexadecenoate (n-C16:1) in the cytosol. Lysophospholipase L2 (2-acylglycerophosphotidate, n-C16:1) (EC 3.1.1.5), encoded by ECP02999171_RS24240. MetaNetX MNXR80385.
- 2-octadecanoyl-sn-glycerol 3-phosphate + H2O -> Glycerol 3-phosphate + 2 H+ + octadecanoate (n-C18:0) in the cytosol. Lysophospholipase L2 (2-acylglycerophosphotidate, n-C18:0) (EC 3.1.1.5), encoded by ECP02999171_RS24240. MetaNetX MNXR83225.
- 2-octadec-11-enoyl-sn-glycerol 3-phosphate + H2O -> Glycerol 3-phosphate + 2 H+ + octadecenoate (n-C18:1) in the cytosol. Lysophospholipase L2 (2-acylglycerophosphotidate, n-C18:1) (EC 3.1.1.5), encoded by ECP02999171_RS24240. MetaNetX MNXR69352.
- 2-Acyl-sn-glycero-3-phosphoethanolamine (n-C12:0) + H2O -> laurate + sn-Glycero-3-phosphoethanolamine + H+ in the cytosol. Lysophospholipase L2 (2-acylglycerophosphoethanolamine, n-C12:0) (EC 3.1.1.5), encoded by ECP02999171_RS24240. MetaNetX MNXR94217.
- 2-Acyl-sn-glycero-3-phosphoethanolamine (n-C14:0) + H2O -> sn-Glycero-3-phosphoethanolamine + H+ + tetradecanoate (n-C14:0) in the cytosol. Lysophospholipase L2 (2-acylglycerophosphoethanolamine, n-C14:0) (EC 3.1.1.5), encoded by ECP02999171_RS24240. MetaNetX MNXR3312.
- 2-Acyl-sn-glycero-3-phosphoethanolamine (n-C14:1) + H2O -> sn-Glycero-3-phosphoethanolamine + H+ + tetradecenoate (n-C14:1) in the cytosol. Lysophospholipase L2 (2-acylglycerophosphoethanolamine, n-C14:1) (EC 3.1.1.5), encoded by ECP02999171_RS24240. MetaNetX MNXR94218.
- 2-Acyl-sn-glycero-3-phosphoethanolamine (n-C16:0) + H2O -> sn-Glycero-3-phosphoethanolamine + H+ + Hexadecanoate (n-C16:0) in the cytosol. Lysophospholipase L2 (2-acylglycerophosphoethanolamine, n-C16:0) (EC 3.1.1.5), encoded by ECP02999171_RS24240. MetaNetX MNXR69370.
- 2-Acyl-sn-glycero-3-phosphoethanolamine (n-C16:1) + H2O -> sn-Glycero-3-phosphoethanolamine + H+ + Hexadecenoate (n-C16:1) in the cytosol. Lysophospholipase L2 (2-acylglycerophosphoethanolamine, n-C16:1) (EC 3.1.1.5), encoded by ECP02999171_RS24240. MetaNetX MNXR94219.
- 2-Acyl-sn-glycero-3-phosphoethanolamine (n-C18:0) + H2O -> sn-Glycero-3-phosphoethanolamine + H+ + octadecanoate (n-C18:0) in the cytosol. Lysophospholipase L2 (2-acylglycerophosphoethanolamine, n-C18:0) (EC 3.1.1.5), encoded by ECP02999171_RS24240. MetaNetX MNXR69371.
- 2-Acyl-sn-glycero-3-phosphoethanolamine (n-C18:1) + H2O -> sn-Glycero-3-phosphoethanolamine + H+ + octadecenoate (n-C18:1) in the cytosol. Lysophospholipase L2 (2-acylglycerophosphoethanolamine, n-C18:1) (EC 3.1.1.5), encoded by ECP02999171_RS24240. MetaNetX MNXR94220.
- 2-Acyl-sn-glycero-3-phosphoglycerol (n-C12:0) + H2O -> laurate + Glycerophosphoglycerol + H+ in the cytosol. Lysophospholipase L2 (2-acylglycerophosphoglycerol, n-C12:0) (EC 3.1.1.5), encoded by ECP02999171_RS24240. MetaNetX MNXR94221.
- 2-Acyl-sn-glycero-3-phosphoglycerol (n-C14:0) + H2O -> Glycerophosphoglycerol + H+ + tetradecanoate (n-C14:0) in the cytosol. Lysophospholipase L2 (2-acylglycerophosphoglycerol, n-C14:0) (EC 3.1.1.5), encoded by ECP02999171_RS24240. MetaNetX MNXR94222.
- 2-Acyl-sn-glycero-3-phosphoglycerol (n-C14:1) + H2O -> Glycerophosphoglycerol + H+ + tetradecenoate (n-C14:1) in the cytosol. Lysophospholipase L2 (2-acylglycerophosphoglycerol, n-C14:1) (EC 3.1.1.5), encoded by ECP02999171_RS24240. MetaNetX MNXR94223.
- 2-Acyl-sn-glycero-3-phosphoglycerol (n-C16:0) + H2O -> Glycerophosphoglycerol + H+ + Hexadecanoate (n-C16:0) in the cytosol. Lysophospholipase L2 (2-acylglycerophosphoglycerol, n-C16:0) (EC 3.1.1.5), encoded by ECP02999171_RS24240. MetaNetX MNXR94224.
- 2-Acyl-sn-glycero-3-phosphoglycerol (n-C16:1) + H2O -> Glycerophosphoglycerol + H+ + Hexadecenoate (n-C16:1) in the cytosol. Lysophospholipase L2 (2-acylglycerophosphoglycerol, n-C16:1) (EC 3.1.1.5), encoded by ECP02999171_RS24240. MetaNetX MNXR94225.
- 2-Acyl-sn-glycero-3-phosphoglycerol (n-C18:0) + H2O -> Glycerophosphoglycerol + H+ + octadecanoate (n-C18:0) in the cytosol. Lysophospholipase L2 (2-acylglycerophosphoglycerol, n-C18:0) (EC 3.1.1.5), encoded by ECP02999171_RS24240. MetaNetX MNXR94226.
- 2-Acyl-sn-glycero-3-phosphoglycerol (n-C18:1) + H2O -> Glycerophosphoglycerol + H+ + octadecenoate (n-C18:1) in the cytosol. Lysophospholipase L2 (2-acylglycerophosphoglycerol, n-C18:1) (EC 3.1.1.5), encoded by ECP02999171_RS24240. MetaNetX MNXR94227.